Path2Models BMID000000140840: Butanoate metabolism
Organism: Helicobacter pylori (strain G27)
8 reactions and 11 genes.
The model assigns no subsystems; reactions are grouped by the KEGG pathway of their KEGG reaction, so a group may be only a fragment of its pathway. Arrows are two-way because the pipeline did not curate directions.

reaction | equation | compartment | EC | gene rule | PMID
MNXR3946_i: succinyl-CoA:acetoacetate CoA-transferase | acetoacetate + succinyl-CoA(5-) <-> acetoacetyl-CoA(4-) + succinate(2-) | intracellular | 2.8.3.5 | HPG27_647 or HPG27_648 | -
MNXR341_i: Acetyl-CoA:acetyl-CoA C-acetyltransferase | CoA + acetoacetyl-CoA(4-) <-> 2 acetyl-CoA(4-) | intracellular | 2.3.1.16, 2.3.1.9 | HPG27_646 | -
MNXR56605_i: pyruvate:ferredoxin 2-oxidoreductase (CoA-acetylating) | H(+) + CO(2) + reduced ferredoxin + acetyl-CoA(4-) <-> CoA + oxidized ferredoxin + pyruvate | intracellular | 1.2.7.-, 1.2.7.1 | HPG27_1050 or HPG27_1051 or HPG27_1052 or HPG27_1053 or MetaCyc_GC38_1083_MONOMER | -
MNXR4175_i: Acetyl-CoA:formate C-acetyltransferase | CoA + pyruvate <-> acetyl-CoA(4-) + formate | intracellular | 1.97.1.4, 2.3.1.54 | HPG27_1050 or HPG27_1051 or HPG27_1052 or HPG27_1053 | -
MNXR392_i: pyruvate:pyruvate acetaldehydetransferase (decarboxylating) | H(+) + 2 pyruvate <-> CO(2) + 2-acetyllactate | intracellular | 2.2.1.6, 4.1.3.18 | - | -
MNXR35686_i: Succinate:ubiquinone oxidoreductase | succinate(2-) + Ubiquinone <-> Ubiquinol + fumarate(2-) | intracellular | 1.3.5.1 | HPG27_175 or HPG27_176 or HPG27_177 | -
MNXR6304_i: butanal:NADP+ oxidoreductase (CoA-acylating) | H(+) + butanoyl-CoA + NADPH <-> butanal + CoA + NADP(+) | intracellular | 1.2.1.10, 1.2.1.57 | - | -
MNXR5472_i: R03545 | H(+) + butanal + NADPH <-> butan-1-ol + NADP(+) | intracellular | 1.1.1.- | - | -